1359159.3 (emmamglass/PATHGENN): Porphyrin and chlorophyll metabolism
Organism: Anaplasma phagocytophilum str. HGE2
13 reactions and 12 genes.
The model file names no subsystems; reactions are grouped by the subsystem or pathway that their identifiers have in BiGG, VMH, KEGG or MetaCyc, so a group may be only a fragment of its pathway.
The model names genes by KEGG entries, such as snr:SNOUR_37845. These are probably homologs, not this organism's own genes.

1. (S)-4-Amino-5-oxopentanoate 4,5-aminomutase (rxn38136_c), EC 5.4.3.8
   L-Glutamate1-semialdehyde <-> 5-Aminolevulinate  (cytosol)
   Genes: snr:SNOUR_37845

2. 5-Aminolevulinate hydro-lyase(adding 5-aminolevulinate and (rxn28081_c), EC 4.2.1.24
   2 5-Aminolevulinate -> 2 H2O + H+ + Porphobilinogen  (cytosol)
   Genes: apd:YYY_03930

3. (4-[2-carboxyethyl]-3-[carboxymethyl]pyrrol-2-yl)methyltransferase (hydrolysing) (rxn30743_c), EC 2.5.1.61, 4.3.1.8
   4 Porphobilinogen + H2O -> Hydroxymethylbilane + 4 NH3  (cytosol)
   Genes: aph:APH_0746

4. Hydroxymethylbilane hydro-lyase(cyclizing) (rxn31104_c), EC 4.2.1.75
   Hydroxymethylbilane <-> H2O + UroporphyrinogenIII  (cytosol)
   Genes: aph:APH_0354

5. Uroporphyrinogen Iii Decarboxylase (rxn27432_c), EC 4.1.1.37
   UroporphyrinogenIII + 4 H+ -> CoproporphyrinogenIII + 4 CO2  (cytosol)
   Genes: aph:APH_0020

6. Coproporphyrinogen Iii Oxidase (rxn25989_c), EC 1.3.3.3
   O2 + 2 H+ + CoproporphyrinogenIII -> ProtoporphyrinogenIX + 2 H2O + 2 CO2  (cytosol)
   Genes: aph:APH_0423

7. RXN-10642 (rxn35415_c), EC 4.1.1.37
   UroporphyrinogenI + 4 H+ -> CoproporphyrinogenI + 4 CO2  (cytosol)
   Genes: aph:APH_0020

8. FCLT (rxn30378_c), EC 4.99.1.1
   Protoporphyrin + Fe2+ <-> Heme + 2 H+  (cytosol)
   Genes: apd:YYY_01265

9. Heme O Biosynthesis (rxn38143_c), EC 2.5.1.-
   H2O + Heme + Farnesyldiphosphate <-> hemeO + PPi + H+  (cytosol)
   Genes: aph:APH_1086

10. Magnesium-protoporphyrin IX chelatase (rxn38539_c), EC 6.6.1.1
   Mg + H2O + ATP + Protoporphyrin <-> Mg-protoporphyrin IX + ADP + Phosphate + 3 H+  (cytosol)
   Genes: pfg:AB870_05610

11. alpha-ribazole 5-phosphate phosphatase (rxn03150_c), EC 3.1.3.73
   alpha-Ribazole 5'-phosphate + H2O -> alpha-Ribazole + Phosphate  (cytosol)
   Genes: kre:GWK63_00375

12. Ferroxidase, Iron Ii:Oxygen Oxidoreductase (rxn31826_c), EC 1.16.3.1
   O2 + 4 H+ + 4 Fe2+ <-> 4 fe3 + 2 H2O  (cytosol)
   Genes: apd:YYY_00760

13. S-Adenosyl-L-Methionine:Cobalt-Precorrin-5B (C1)-Methyltransferase (rxn07587_c), EC 2.1.1.195
   Cobalt-precorrin 5B + S-Adenosyl-L-methionine <-> Cobalt-precorrin 6 + S-Adenosyl-homocysteine + H+  (cytosol)
   Genes: pth:PTH_0951